Lactobacillus_SEED_model (SizheQiu/LbPtEPS): Primary bile acid biosynthesis
Organism: an organism or community that the file does not name
6 reactions and 6 genes.
The model file names no subsystems; reactions are grouped by the subsystem or pathway that their identifiers have in BiGG, VMH, KEGG or MetaCyc, so a group may be only a fragment of its pathway.

1. chenodeoxycholoyltaurine amidohydrolase, EC 3.5.1.24, 3.5.1.74
   H2O + Taurochenodeoxycholate ⇌ Taurine + Chenodiol  (cytosol_0)
   Genes: 1_1698 or 1_904

2. Taurocholate amidohydrolase, EC 3.5.1.24
   H2O + Taurocholate ⇌ Taurine + Cholate  (cytosol_0)
   Genes: 1_904 or 1_1698

3. Glycocholate amidohydrolase, EC 3.5.1.24
   H2O + Glycocholate ⇌ Glycine + Cholate  (cytosol_0)
   Genes: 1_904 or 1_1698

4. Glycochenodeoxycholate amidohydrolase, EC 3.5.1.24
   H2O + Glycochenodeoxycholate ⇌ Glycine + Chenodiol  (cytosol_0)
   Genes: 1_1698 or 1_904

5. 3alpha 7alpha 12alpha trihydroxy 5beta cholanoyl CoA propanoyl CoA C acyltransferase, EC 2.3.1.176
   Propionyl-CoA + Choloyl-CoA ⇌ CoA + 3alpha,7alpha,12alpha-Trihydroxy-5beta-24-oxocholestanoyl-CoA  (cytosol_0)
   Genes: 1_2317 or 1_2401 or 1_1656 or 1_326

6. Propanoyl-CoA:acetyl-CoA C-acyltransferase, EC 2.3.1.176
   Propionyl-CoA + Chenodeoxycholoyl-CoA ⇌ CoA + 3alpha,7alpha-Dihydroxy-5beta-24-oxocholestanoyl-CoA  (cytosol_0)
   Genes: 1_2401 or 1_2317 or 1_1656 or 1_326